chitin degradation II (Vibrio) in an organism or community that the file does not name
Subsystem of 376_genome (pavan-kumar-s/community_modelling), a genome-scale metabolic model of an organism or community that the file does not name. It holds 8 reactions and 8 genes.

reaction | equation | compartment | EC | gene rule | PMID
chitobiose N-acetylglucosaminohydrolase | H2O + Chitobiose -> 2 N-Acetyl-D-glucosamine | cytosol | 3.2.1.52, 3.2.1.29, 3.2.1.30 | NODE_1_482236_483801 or NODE_1_1658339_1657020 or NODE_2_813383_814720 or NODE_3_552089_550479 or NODE_4_445387_443789 or NODE_4_442772_441507 or NODE_5_340356_342002 or NODE_7_97802_96312 | -
beta-D-Galactosyl-1,4-beta-D-glucosylceramide N-acetylhexosaminohydrolase | H2O + GA2 -> LacCer + N-Acetyl-D-chondrosamine | cytosol | 3.2.1.52, 3.2.1.29, 3.2.1.30 | NODE_1_482236_483801 or NODE_1_1658339_1657020 or NODE_2_813383_814720 or NODE_3_552089_550479 or NODE_4_445387_443789 or NODE_4_442772_441507 or NODE_5_340356_342002 or NODE_7_97802_96312 | -
Trihexosylceramide N-acetylhexosaminohydrolase | H2O + Globoside -> N-Acetyl-D-chondrosamine + Trihexosylceramide | cytosol | 3.2.1.52, 3.2.1.29, 3.2.1.30 | NODE_1_482236_483801 or NODE_1_1658339_1657020 or NODE_2_813383_814720 or NODE_3_552089_550479 or NODE_4_445387_443789 or NODE_4_442772_441507 or NODE_5_340356_342002 or NODE_7_97802_96312 | -
N-Acetyl-D-galactosaminyl-(N-acetylneuraminyl)-D-galactosyl-D- glucosylceramide N-acetylhexosaminohydrolase | H2O + GM2 -> N-Acetyl-D-chondrosamine + GM3 | cytosol | 3.2.1.52, 3.2.1.29, 3.2.1.30 | NODE_1_482236_483801 or NODE_1_1658339_1657020 or NODE_2_813383_814720 or NODE_3_552089_550479 or NODE_4_445387_443789 or NODE_4_442772_441507 or NODE_5_340356_342002 or NODE_7_97802_96312 | -
chitobiose N-acetylglucosaminohydrolase | H2O + Chitobiose -> 2 N-Acetyl-beta-D-glucosamine | cytosol | 3.2.1.52, 3.2.1.29, 3.2.1.30 | NODE_1_482236_483801 or NODE_1_1658339_1657020 or NODE_2_813383_814720 or NODE_3_552089_550479 or NODE_4_445387_443789 or NODE_4_442772_441507 or NODE_5_340356_342002 or NODE_7_97802_96312 | -
beta-D-Galactosyl-1,4-beta-D-glucosylceramide N-acetylhexosaminohydrolase | H2O + GA2 -> LacCer + N-Acetyl-beta-D-galactosamine | cytosol | 3.2.1.52, 3.2.1.29, 3.2.1.30 | NODE_1_482236_483801 or NODE_1_1658339_1657020 or NODE_2_813383_814720 or NODE_3_552089_550479 or NODE_4_445387_443789 or NODE_4_442772_441507 or NODE_5_340356_342002 or NODE_7_97802_96312 | -
Trihexosylceramide N-acetylhexosaminohydrolase | H2O + Globoside -> Trihexosylceramide + N-Acetyl-beta-D-galactosamine | cytosol | 3.2.1.52, 3.2.1.29, 3.2.1.30 | NODE_1_482236_483801 or NODE_1_1658339_1657020 or NODE_2_813383_814720 or NODE_3_552089_550479 or NODE_4_445387_443789 or NODE_4_442772_441507 or NODE_5_340356_342002 or NODE_7_97802_96312 | -
N-Acetyl-D-galactosaminyl-(N-acetylneuraminyl)-D-galactosyl-D- glucosylceramide N-acetylhexosaminohydrolase | H2O + GM2 -> GM3 + N-Acetyl-beta-D-galactosamine | cytosol | 3.2.1.52, 3.2.1.29, 3.2.1.30 | NODE_1_482236_483801 or NODE_1_1658339_1657020 or NODE_2_813383_814720 or NODE_3_552089_550479 or NODE_4_445387_443789 or NODE_4_442772_441507 or NODE_5_340356_342002 or NODE_7_97802_96312 | -